Fatty Acid Degradation in Helicobacter winghamensis (metagenomic species pangenome msp_0936c)
Subsystem of Gut microbiome atlas model msp_0936c, a genome-scale metabolic model of Helicobacter winghamensis (metagenomic species pangenome msp_0936c). It holds 7 reactions.
The model file names no subsystems; reactions are grouped by the subsystem or pathway that their identifiers have in BiGG, VMH, KEGG or MetaCyc, so a group may be only a fragment of its pathway.

1. Butanoyl-CoA:oxygen 2-oxidoreductase, EC 1.3.3.6, 1.3.99.2, 1.3.99.3, 1.3.99.-
   Crotonyl-CoA + FADH2 -> FAD + Butyryl-CoA  (cytosol)

2. Palmitoyl-CoA:oxygen 2-oxidoreductase, EC 1.3.3.6, 1.3.99.3, 1.3.99.13, 1.3.99.-
   FADH2 + (2E)-Hexadecenoyl-CoA -> FAD + Palmitoyl-CoA  (cytosol)

3. Octanoyl-CoA:oxygen 2-oxidoreductase, EC 1.3.3.6, 1.3.99.3, 1.3.99.13, 1.3.99.-
   FADH2 + (2E)-Octenoyl-CoA -> FAD + Octanoyl-CoA  (cytosol)

4. Lauroyl-CoA:(acceptor) 2,3-oxidoreductase, EC 1.3.3.6, 1.3.99.3, 1.3.99.13, 1.3.99.-
   FADH2 + (2E)-Dodecenoyl-CoA -> FAD + Lauroyl-CoA  (cytosol)

5. Tetradecanoyl-CoA:(acceptor) 2,3-oxidoreductase, EC 1.3.3.6, 1.3.99.3, 1.3.99.13, 1.3.99.-
   FADH2 + (2E)-Tetradecenoyl-CoA -> FAD + Myristoyl-CoA  (cytosol)

6. Hexanoyl-CoA:(acceptor) 2,3-oxidoreductase, EC 1.3.3.6, 1.3.99.2, 1.3.99.3, 1.3.99.13, 1.3.99.-
   FADH2 + (2E)-Hexenoyl-CoA -> FAD + Hexanoyl-CoA  (cytosol)

7. Decanoyl-CoA:(acceptor) 2,3-oxidoreductase, EC 1.3.3.6, 1.3.99.3, 1.3.99.13, 1.3.99.-
   FADH2 + (2E)-Decenoyl-CoA -> FAD + Decanoyl-CoA  (cytosol)